halo_keggmodel_20 (Halo-GEM): Glucosinolate biosynthesis
Organism: an organism that the file does not name
9 reactions and 3 genes.

- 2-Oxoglutarate + L-Leucine <=> L-Glutamate + 4-Methyl-2-oxopentanoate in the system. L-Leucine:2-oxoglutarate aminotransferase (EC 2.6.1.6, 2.6.1.42, 2.6.1.67), encoded by g2635 or g2530. Included by getKEGGModelFromOrganism (using HMMs)
- 2-Oxoglutarate + L-Valine <=> L-Glutamate + 3-Methyl-2-oxobutanoic acid in the system. L-Valine:2-oxoglutarate aminotransferase (EC 2.6.1.6, 2.6.1.42), encoded by g2635 or g2530. Included by getKEGGModelFromOrganism (using HMMs)
- 2-Oxoglutarate + L-Isoleucine <=> L-Glutamate + (S)-3-Methyl-2-oxopentanoic acid in the system. L-Isoleucine:2-oxoglutarate aminotransferase (EC 2.6.1.42), encoded by g2635 or g2530. Included by getKEGGModelFromOrganism (using HMMs)
- 2-(2'-Methylthio)ethylmalic acid <=> 3-(2'-Methylthio)ethylmalic acid in the system. 2-(2'-methylthio)ethylmalate hydroxymutase (EC 4.2.1.170), encoded by g3629. Included by getKEGGModelFromOrganism (using HMMs)
- 2-(3'-Methylthio)propylmalic acid => 3-(3'-Methylthio)propylmalic acid in the system. 2-(3'-methylthio)propylmalate hydroxymutase (EC 4.2.1.170), encoded by g3629. Included by getKEGGModelFromOrganism (using HMMs)
- 2-(4'-Methylthio)butylmalic acid => 3-(4'-Methylthio)butylmalic acid in the system. 2-(3'-methylthio)butylmalate hydroxymutase (EC 4.2.1.170), encoded by g3629. Included by getKEGGModelFromOrganism (using HMMs)
- 2-(5'-Methylthio)pentylmalic acid => 3-(5'-Methylthio)pentylmalic acid in the system. 2-(3'-methylthio)pentylmalate hydroxymutase (EC 4.2.1.170), encoded by g3629. Included by getKEGGModelFromOrganism (using HMMs)
- 2-(6'-Methylthio)hexylmalic acid => 3-(6'-Methylthio)hexylmalic acid in the system. 2-(3'-methylthio)hexylmalate hydroxymutase (EC 4.2.1.170), encoded by g3629. Included by getKEGGModelFromOrganism (using HMMs)
- 2-(7'-Methylthio)heptylmalic acid => 3-(7'-Methylthio)heptylmalic acid in the system. 2-(3'-methylthio)heptylmalate hydroxymutase (EC 4.2.1.170), encoded by g3629. Included by getKEGGModelFromOrganism (using HMMs)